Pentose and glucuronate interconversions in Lactobacillus paracasei subsp tolerans Lpl7
Subsystem of AGORA2 Lactobacillus paracasei subsp tolerans Lpl7, a genome-scale metabolic model of Lactobacillus paracasei subsp tolerans Lpl7, version 2.01. It holds 19 reactions and 26 genes.
Reactions are grouped by the subsystem they have in other AGORA2 strains.

reaction | equation | compartment | EC | gene rule | PMID
ABNTHL: D-Arabinonate hydro-lyase | D-Arabinonate ⇌ 2-Dehydro-3-deoxy-D-xylonate + H2O | cytoplasm | - | WP_003577794.1 | -
ABTOXy: L-arabinitol:NADP oxidoreductase | L-arabinitol + NADP+ ⇌ L-arabinose + H+ + NADPH | cytoplasm | 1.1.1.21 | LPL7_RS03450 | -
ARAI: L-arabinose isomerase | L-arabinose ⇌ L-Ribulose | cytoplasm | 5.3.1.4 | LPL7_RS02265 or WP_012490883.1 | -
DOGDH: 2-deoxy-D-gluconate 3-dehydrogenase | 2-Deoxy-D-gluconate + NAD+ ⇌ 3-Dehydro-2-deoxy-D-gluconate + H+ + NADH | cytoplasm | - | WP_016373109.1 or WP_003563502.1 or LPL7_RS05560 | -
DRIBI: D ribose aldose ketose isomerase | D-ribose ⇌ D-ribulose | cytoplasm | - | LPL7_RS04830 | -
GDPGALP: GDP-L-galactose phosphorylase | phosphate + GDP-L-galactose ⇌ D-galactopyranose 1-phosphate + GDP + H+ | cytoplasm | - | WP_003590672.1 | -
GLRNTPT: ATP:D-galacturonate 1-phosphotransferase | ATP + D-Galacturonate ⇌ ADP + D-Galacturonate 1-phosphate | cytoplasm | - | WP_003575382.1 | -
GUI1: glucuronate isomerase (D-glucuronate) | D-glucuronate ⇌ D-Fructuronate | cytoplasm | 5.3.1.12 | WP_016367013.1 | -
GUI2: glucuronate isomerase (D-galacturonate) | D-Galacturonate ⇌ D-Tagaturonate | cytoplasm | 5.3.1.12 | WP_016367013.1 | -
MNNH: D-mannonate hydrolyase | D-Mannonate → 2-Dehydro-3-deoxy-D-gluconate + H2O | cytoplasm | 4.2.1.8 | LPL7_RS01875 or WP_003577765.1 | -
DDGLK: 2-dehydro-3-deoxygluconokinase | 2-Dehydro-3-deoxy-D-gluconate + ATP → 2-Dehydro-3-deoxy-D-gluconate 6-phosphate + ADP + H+ | cytoplasm | 2.7.1.178, 2.7.1.45 | LPL7_RS01900 or LPL7_RS06270 or LPL7_RS02485 | -
DGC3D2: 2-deoxy-D-gluconate 3-dehydrogenase | 2-Dehydro-3-deoxy-D-gluconate + NAD+ ⇌ 2,5-Diketo-3-deoxy-D-gluconate + H+ + NADH | cytoplasm | - | WP_003563502.1 or WP_016373109.1 or LPL7_RS05560 | -
RB5PE: L-ribulose-5-phosphate 3-epimerase | L-Ribulose 5-phosphate ⇌ L-Xylulose 5-phosphate | cytoplasm | - | 1256230.3.336_38.peg | -
RBP4E: L-ribulose-phosphate 4-epimerase | L-Ribulose 5-phosphate ⇌ D-xylulose 5-phosphate(2-) | cytoplasm | 5.1.3.4 | WP_003581393.1 or WP_003568027.1 or LPL7_RS05175 or LPL7_RS05130 | -
RMPA2: Rhamnulose-1-phosphate aldolase (xylulose-1-phosphate) | L-Xylulose 1-phosphate → Dihydroxyacetone phosphate + glycolaldehyde | cytoplasm | 4.1.2.19 | LPL7_RS03590 or LPL7_RS05105 | -
UCPGPT: UDP galactose:undecaprenyl-phosphate galactose phosphotransferase | Undecaprenyl phosphate + UDP-D-galactose(2-) ⇌ alpha-D-Galactosyl-diphosphoundecaprenol + UMP | cytoplasm | - | LPL7_RS09600 | -
UDPG46HL: UDP-glucose 4,6-hydro-lyase (UDP-4-dehydro-6-deoxy-D-glucose-forming) | UDPglucose ⇌ H2O + UDP-4-dehydro-6-deoxy-D-glucose | cytoplasm | - | WP_003577765.1 or LPL7_RS01875 | -
UDPGDr: UDPglucoseNAD+ oxidoreductase | H2O + 2 NAD+ + UDPglucose ⇌ 3 H+ + 2 NADH + UDP-D-glucuronate | cytoplasm | 1.1.1.22 | - | -
XYLI1: xylose isomerase | aldehydo-D-xylose ⇌ D-xylulose | cytoplasm | 5.3.1.5 | LPL7_RS01965 or WP_003566494.1 | -

Genes: WP_003577794.1, LPL7_RS03450, LPL7_RS02265, WP_012490883.1, LPL7_RS01900, LPL7_RS06270, LPL7_RS02485, WP_003563502.1, WP_016373109.1, LPL7_RS05560, LPL7_RS04830, WP_003590672.1, WP_003575382.1, WP_016367013.1, LPL7_RS01875, WP_003577765.1, 1256230.3.336_38.peg, WP_003581393.1, WP_003568027.1, LPL7_RS05175, LPL7_RS05130, LPL7_RS03590, LPL7_RS05105, LPL7_RS09600, LPL7_RS01965, WP_003566494.1